Pathway: Efferocytosis - Brevundimonas sp. LM2
KEGG pathway brl04148
Organism: Brevundimonas sp. LM2 (Prokaryotes > Bacteria > Alphaproteobacteria > Brevundimonas)
Genes are placed on KEGG's reference pathway by orthology. The organism may not use every step.
Class: Cellular Processes > Transport and catabolism

## Genes
BZG35_16080: decarboxylase [K01581; EC 4.1.1.17]
BZG35_06475: ubiquinol-cytochrome c reductase iron-sulfur subunit [K00411; EC 7.1.1.8]
